One subsystem of KBase model GCF_000328725.1, a genome-scale metabolic model of Mycoplasmopsis cynos C142: 7 reactions.
The model file names no subsystems; reactions are grouped by the subsystem or pathway that their identifiers have in BiGG, VMH, KEGG or MetaCyc, so a group may be only a fragment of its pathway.

- NADH + NH3 + H+ + 3-Methyl-2-oxobutanoate => H2O + NAD + L-Valine in the cytosol. L-Valine:NAD+ oxidoreductase(deaminating) (EC 1.4.1.-, 1.4.1.23, 1.4.1.9), no gene assigned. KEGG R01434.
- HMG-CoA => H2O + 3-Methylglutaconyl-CoA in the cytosol. (S)-3-Hydroxy-3-methylglutaryl-CoA hydro-lyase (trans-3-methylglutaconyl-CoA-forming) (EC 4.2.1.18), no gene assigned. KEGG R02085.
- ADP + Phosphate + H+ + 3-Methylglutaconyl-CoA => ATP + H2CO3 + Dimethylacryloyl-CoA in the cytosol. 3-Methylcrotonoyl-CoA:carbon-dioxide ligase (ADP-forming) (EC 6.4.1.4), no gene assigned. KEGG R04138.
- Acetyl-CoA + Propionyl-CoA => CoA + 2-Methylacetoacetyl-CoA in the cytosol. acetyl-CoA:propanoyl-CoA 2-C-acetyltransferase (EC 2.3.1.16, 2.3.1.9), no gene assigned. KEGG R00927.
- NADH + H+ + 2-Methylacetoacetyl-CoA => NAD + 2-methyl-3-hydroxy-butyryl-CoA in the cytosol. (2S,3S)-3-hydroxy-2-methylbutanoyl-CoA:NAD+ oxidoreductase (EC 1.1.1.178, 1.1.1.35), no gene assigned. KEGG R04203.
- 2-methyl-3-hydroxy-butyryl-CoA => H2O + Tiglyl-CoA in the cytosol. (2S,3S)-3-Hydroxy-2-methylbutanoyl-CoA hydro-liase (EC 4.2.1.17), no gene assigned. KEGG R04204.
- NADH + NH3 + H+ + 4MOP => H2O + NAD + L-Leucine in the cytosol. L-leucine:NAD+ oxidoreductase(deaminating) (EC 1.4.1.9), no gene assigned. KEGG R01088.

Subsystem: Valine, leucine and isoleucine degradation